Inositol phosphate metabolism in Streptococcus uberis
Subsystem of 1349.244 (emmamglass/Bacterial_Pathogens_GENRE_Database), a genome-scale metabolic model of Streptococcus uberis. It holds 5 reactions and 6 genes.
The model file names no subsystems; reactions are grouped by the subsystem or pathway that their identifiers have in BiGG, VMH, KEGG or MetaCyc, so a group may be only a fragment of its pathway.
Identifiers like dfe:Dfer_4956 are KEGG genes, often of other species, which seem to stand in for this genome's matching genes.

1. scyllo-inositol:NADP+ oxidoreductase (rxn16801_c), EC 1.1.1.-, 1.1.1.371
   scyllo-Inositol + NADP ⇌ 2-Inosose + NADPH + H+  (cytosol)
   Genes: dfe:Dfer_4956 or sub:SUB0172 or sdi:SDIMI_v3c03940 or sub:SUB0466

2. 2,4,6/3,5-pentahydroxycyclohexanone 2-isomerase (rxn16799_c), EC 5.3.99.-, 5.3.99.11
   (2R,3R,4S,5S,6R)-2,3,4,5,6-pentahydroxycyclohexanone ⇌ 2-Inosose  (cytosol)
   Genes: acac:EYQ97_11955

3. 1D-myo-Inositol 1-phosphate phosphohydrolase (rxn30897_c), EC 3.1.3.25
   Inositol 1-phosphate + H2O → L-Inositol + Phosphate  (cytosol)
   Genes: sub:SUB0966

4. CDPdiacylglycerol:myo-inositol 3-phosphatidyltransferase (rxn06046_c), EC 2.7.8.11
   L-Inositol + CDP-diacylglycerol ⇌ 1-Phosphatidyl-myo-inositol + CMP + H+  (cytosol)

5. 1D-myo-Inositol 4-phosphate phosphohydrolase (rxn28169_c), EC 3.1.3.25
   Inositol 4-phosphate + H2O → Phosphate + L-Inositol  (cytosol)
   Genes: sub:SUB0966

Genes: dfe:Dfer_4956, sub:SUB0172, sdi:SDIMI_v3c03940, sub:SUB0466, acac:EYQ97_11955, sub:SUB0966